Cardiolipin Biosynthesis CL(a-13:0/a-21:0/a-13:0/i-14:0)[rac] (SMP0369362)

Organism: Homo sapiens
Category: Metabolite Pathway / Metabolic

Reactions among these elements
1. Dihydroxyacetone phosphate + NADH => Glycerol 3-phosphate + NAD; catalysed by Glycerol-3-phosphate dehydrogenase [NAD(+)], cytoplasmic (GPD1)
2. Anteisotridecanoyl-CoA + Glycerol 3-phosphate => Coenzyme A + LysoPA(a-13:0/0:0); catalysed by Glycerol-3-phosphate acyltransferase (GPAM)
3. LysoPA(a-13:0/0:0) + Anteisoheneicosanoyl-CoA => PA(a-13:0/a-21:0) + Coenzyme A; catalysed by 1-Acyl-sn-glycerol-3-phosphate acyltransferase epsilon (AGPAT5)
4. Cytidine triphosphate + PA(a-13:0/a-21:0) => Pyrophosphate + CDP-DG(a-13:0/a-21:0); catalysed by Phosphatidate cytidylyltransferase 2 (CDS2)
5. CDP-DG(a-13:0/a-21:0) + Glycerol 3-phosphate => PGP(a-13:0/a-21:0) + Cytidine monophosphate; catalysed by CDP-diacylglycerol--glycerol-3-phosphate 3-phosphatidyltransferase, mitochondrial (PGS1)

Proteins
Glycerol-3-phosphate dehydrogenase [NAD(+)], cytoplasmic (GPD1, P21695); 1-Acyl-sn-glycerol-3-phosphate acyltransferase epsilon (AGPAT5, Q9NUQ2); Phosphatidate cytidylyltransferase 2 (CDS2, O95674); CDP-diacylglycerol--glycerol-3-phosphate 3-phosphatidyltransferase, mitochondrial (PGS1, Q32NB8); Phosphatidylglycerophosphatase and protein-tyrosine phosphatase 1 (PTPMT1, Q8WUK0); Cardiolipin synthase (CRLS1, Q9UJA2); Glycerol-3-phosphate acyltransferase

Genes in the diagram
GPAM

Metabolites
Anteisoheneicosanoyl-CoA; Anteisotridecanoyl-CoA; CDP-DG(a-13:0/a-21:0); CDP-DG(a-13:0/i-14:0); Coenzyme A; Cytidine monophosphate; Cytidine triphosphate; Dihydroxyacetone phosphate; Glycerol 3-phosphate; Hydrogen Ion; LysoPA(a-13:0/0:0); NAD; NADH; PA(a-13:0/a-21:0); PG(16:0/16:0); PGP(a-13:0/a-21:0); Phosphate; Pyrophosphate; Water

Summary
Cardiolipin (CL) is an important component of the inner mitochondrial membrane where it constitutes about 20% of the total lipid composition. It is essential for the optimal function of numerous enzymes that are involved in mitochondrial energy metabolism (Wikipedia). Cardiolipin biosynthesis occurs mainly in the mitochondria, but there also exists an alternative synthesis route for CDP-diacylglycerol that takes place in the endoplasmic reticulum. This second route may supplement this pathway. All membrane-localized enzymes are coloured dark green in the image. First, dihydroxyacetone phosphate (or glycerone phosphate) from glycolysis is used by the cytosolic enzyme glycerol-3-phosphate dehydrogenase [NAD(+)] to synthesize sn-glycerol 3-phosphate. Second, the mitochondrial outer membrane enzyme glycerol-3-phosphate acyltransferase esterifies an acyl-group to the sn-1 position of sn-glycerol 3-phosphate to form 1-acyl-sn-glycerol 3-phosphate (lysophosphatidic acid or LPA). Third, the enzyme 1-acyl-sn-glycerol-3-phosphate acyltransferase converts LPA into phosphatidic acid (PA or 1,2-diacyl-sn-glycerol 3-phosphate) by esterifying an acyl-group to the sn-2 position of the glycerol backbone. PA is then transferred to the inner mitochondrial membrane to continue cardiolipin synthesis. Fourth, magnesium-dependent phosphatidate cytidylyltransferase catalyzes the conversion of PA into CDP-diacylglycerol. Fifth, CDP-diacylglycerol--glycerol-3-phosphate 3-phosphatidyltransferase synthesizes phosphatidylglycerophosphate (PGP). Sixth, phosphatidylglycerophosphatase and protein-tyrosine phosphatase dephosphorylates PGP to form phosphatidylglycerol (PG). Last, cardiolipin synthase catalyzes the synthesis of cardiolipin by transferring a phosphatidyl group from a second CDP-diacylglycerol to PG. It requires a divalent metal cation cofactor.

References
PMID 16678169, PMID 21173190, PMID 22409430, PMID 16460752, PMID 24549054, PMID 7772607, PMID 14702039, PMID 17974005